GCA_000742135.1 (dienerlab/2026_strain_course): CMP-8-amino-3,8-dideoxy-D-manno-octulosonate biosynthesis
Organism: an organism or community that the file does not name
3 reactions and 4 genes.

1. D-arabinose-5-phosphate aldose-ketose-isomerase, EC 5.3.1.13
   D-Arabinose5-phosphate <-> D-Ribulose5-phosphate  (cytosol)
   Genes: KN046818_1_2951 or KN046818_1_3542

2. phosphoenolpyruvate:D-arabinose-5-phosphate C-(1-carboxyvinyl)transferase (phosphate-hydrolysing, 2-carboxy-2-oxoethyl-forming), EC 2.5.1.55
   H2O + Phosphoenolpyruvate + D-Arabinose5-phosphate -> Phosphate + 3-Deoxy-D-manno-octulosonate8-phosphate  (cytosol)
   Genes: KN046818_1_2611

3. 3-Deoxy-D-manno-octulosonate-8-phosphate 8-phosphohydrolase, EC 3.1.3.45
   H2O + 3-Deoxy-D-manno-octulosonate8-phosphate -> Phosphate + KDO  (cytosol)
   Genes: KN046818_1_2950

Genes: KN046818_1_2951, KN046818_1_3542, KN046818_1_2611, KN046818_1_2950